One subsystem of SRR9222417.asm1 (Gibbons-Lab/2021_microbiome_course_data), a genome-scale metabolic model of an organism or community that the file does not name: 4 reactions and 4 genes.
The model file names no subsystems; reactions are grouped by the subsystem or pathway that their identifiers have in BiGG, VMH, KEGG or MetaCyc, so a group may be only a fragment of its pathway.

1. Aldehyde dehydrogenase  formaldehyde  NAD, EC 1.2.1.46
   Formaldehyde + H2O + NAD+ => Formate + 2 H+ + NADH  (cytosol)
   Genes: k141_83_192

2. Nitronate Monooxygenase
   Ethanolamine + Reduced FMN + O2 => Acetaldehyde + FMN C17H19N4O9P + Nitrite + 6 H+  (cytosol)
   Genes: k141_91_226

3. CMCBTFL
   Carboxymycobactin T (R=8 carbon, final carbon is carboxyl group) [cytosol] + Iron (Fe3+) [extracellular space] => Iron(III) chelated carboxymycobactin T (R=8 carbon, final carbon is carboxyl group) [cytosol]
   Genes: k141_15_9 and k141_26_16

4. CMCBTFU
   Iron(III) chelated carboxymycobactin T (R=8 carbon, final carbon is carboxyl group) => Carboxymycobactin T (R=8 carbon, final carbon is carboxyl group) + Iron (Fe3+) + H+  (cytosol)
   Genes: k141_15_9 and k141_26_16

Subsystem: Redox Metabolism